61648.5 (emmamglass/ProbioticsAndWomensHealth): Vitamin B6 metabolism
Organism: Kluyvera intermedia
15 reactions and 20 genes.
The model file names no subsystems; reactions are grouped by the subsystem or pathway that their identifiers have in BiGG, VMH, KEGG or MetaCyc, so a group may be only a fragment of its pathway.
Identifiers like kin:AB182_29355 are KEGG genes, often of other species, which seem to stand in for this genome's matching genes.

1. O-Phospho-4-hydroxy-L-threonine:2-oxoglutarate aminotransferase, EC 2.6.1.52
   4-(Phosphonooxy)-threonine + 2-Oxoglutarate ⇌ 2-Oxo-3-hydroxy-4-phosphobutanoate + L-Glutamate  (cytosol)
   Genes: kin:AB182_29355 or kin:AB182_16560

2. 4-phospho-D-erythronate:NAD+ 2-oxidoreductase, EC 1.1.1.290
   NAD + 4-Phosphoerythronate ⇌ 2-Oxo-3-hydroxy-4-phosphobutanoate + NADH + H+  (cytosol)
   Genes: kin:AB182_06755

3. D-erythrose 4-phosphate:NAD+ oxidoreductase, EC 1.2.1.72
   H2O + NAD + D-Erythrose4-phosphate ⇌ 4-Phosphoerythronate + NADH + 2 H+  (cytosol)
   Genes: kin:AB182_03715

4. PYRIDOXINE-4-DEHYDROGENASE-RXN, EC 1.1.1.65
   Pyridoxol + NADP ⇌ Pyridoxal + NADPH + H+  (cytosol)
   Genes: bur:Bcep18194_B1236 or rru:Rru_A1059 or kin:AB182_04160 or bur:Bcep18194_B2855 or pcay:FRD00_18030

5. Rxnbwi-11.D, EC 2.7.1.35
   ATP + Pyridoxal ⇌ ADP + Pyridoxal phosphate + H+  (cytosol)
   Genes: kin:AB182_06310 or rsk:RSKD131_0231

6. Pyridoxine:oxygen oxidoreductase (deaminating), EC 1.1.3.12, 1.4.3.5
   O2 + Pyridoxol → H2O2 + Pyridoxal  (cytosol)
   Genes: kin:AB182_10585

7. Pyridoxamine:oxygen oxidoreductase (deaminating), EC 1.4.3.5
   PM + H2O + O2 → NH3 + H2O2 + Pyridoxal  (cytosol)
   Genes: kin:AB182_10585

8. 2.7.1.35 (Plastidal), EC 2.7.1.-
   ATP + Pyridoxol ⇌ ADP + H+ + Pyridoxine phosphate  (cytosol)
   Genes: kin:AB182_06310 or rsk:RSKD131_0231

9. 1.4.3.5 (Plastidal)
   O2 + Pyridoxine phosphate → Pyridoxal phosphate + H2O2  (cytosol)
   Genes: kin:AB182_10585

10. 2.7.1.35 (Plastidal)
   ATP + PM ⇌ ADP + H+ + Pyridoxamine phosphate  (cytosol)
   Genes: kin:AB182_06310 or rsk:RSKD131_0231

11. 1.4.3.5 (Plastidal)
   Pyridoxamine phosphate + H2O + O2 → NH3 + Pyridoxal phosphate + H2O2  (cytosol)
   Genes: kin:AB182_10585

12. NAD-dependent threonine 4-phosphate dehydrogenase, EC 1.1.1.262
   NAD + 4-(Phosphonooxy)-threonine ⇌ 2-Amino-3-oxo-4-phosphonooxybutyrate + NADH + H+  (cytosol)
   Genes: bfz:BAU07_08960 or kin:AB182_21465 or rhk:Kim5_PC00514 or rhj:HZY79_12550

13. rxn05116
   H+ + 2-Amino-3-oxo-4-phosphonooxybutyrate → CO2 + 3-Amino-2-oxopropyl phosphate  (cytosol)
   Genes: bfz:BAU07_08960 or kin:AB182_21465 or rhk:Kim5_PC00514 or rhj:HZY79_12550

14. pyridoxine 5'-phosphate synthase, EC 2.6.99.2
   3-Amino-2-oxopropyl phosphate + 1-deoxy-D-xylulose5-phosphate → Pyridoxine phosphate + 2 H2O + Phosphate + H+  (cytosol)
   Genes: kin:AB182_05700 or ctt:CtCNB1_0984

15. O-Phospho-4-hydroxy-L-threonine phospho-lyase (adding water), EC 4.2.3.1
   H2O + 4-(Phosphonooxy)-threonine → 4-Hydroxy-L-threonine + Phosphate  (cytosol)
   Genes: cff:CFF8240_1082 or kin:AB182_21715